Glycerophospholipid metabolism in Sinorhizobium meliloti 1021
Subsystem of Sinorhizobium_meliloti_1021_SEED_model (diCenzo-GC/S_meliloti_TnSeq_redundancy), a genome-scale metabolic model of Sinorhizobium meliloti 1021. It holds 6 reactions and 7 genes.
The model file names no subsystems; reactions are grouped by the subsystem or pathway that their identifiers have in BiGG, VMH, KEGG or MetaCyc, so a group may be only a fragment of its pathway.

1. sn-Glycero-3-phosphoethanolamine glycerophosphohydrolase, EC 3.1.4.2
   H2O + Glycerophosphoethanolamine → Aminoethanol + Glycerol-3-phosphate  (cytosol_0)
   Genes: smc00620 or smc02104 or smc03129 or smc02646

2. sn-Glycerol-3-phosphate:(acceptor) 2-oxidoreductase, EC 1.1.99.5
   FAD + Glycerol-3-phosphate ⇌ FADH2 + Glycerone-phosphate  (cytosol_0)
   Genes: smc02520

3. sn-Glycerol-3-phosphate:NADP+ 2-oxidoreductase, EC 1.1.1.261
   NADP + Glycerol-3-phosphate ⇌ H+ + Glycerone-phosphate + NADPH  (cytosol_0)
   Genes: smc03229

4. sn-Glycerol-3-phosphate:NAD+ 2-oxidoreductase, EC 1.1.1.8
   Glycerol-3-phosphate + NAD ⇌ H+ + NADH + Glycerone-phosphate  (cytosol_0)
   Genes: smc03229

5. sn-Glycero-3-phosphocholine glycerophosphohydrolase, EC 3.1.4.2
   Glycerophosphocholine + H2O → Glycerol-3-phosphate + Choline  (cytosol_0)
   Genes: smc00620 or smc02104 or smc03129 or smc02646

6. CDP-diacylglycerol:choline O-phosphatidyltransferase, EC 2.7.8.24
   CDP-1,2-dioctadec-11-enoylglycerol + Choline ⇌ CMP + Lecithin  (cytosol_0)
   Genes: smc00247